# Cardiolipin Biosynthesis CL(11:0/i-18:0/21:0/25:0) (SMP0615416)

Organism: Rattus norvegicus
Category: Metabolite Pathway / Metabolic
Propagated by homology from SMP0188614

## Summary
Cardiolipin (CL) is an important component of the inner mitochondrial membrane where it constitutes about 20% of the total lipid composition. It is essential for the optimal function of numerous enzymes that are involved in mitochondrial energy metabolism (Wikipedia). Cardiolipin biosynthesis occurs mainly in the mitochondria, but there also exists an alternative synthesis route for CDP-diacylglycerol that takes place in the endoplasmic reticulum. This second route may supplement this pathway. All membrane-localized enzymes are coloured dark green in the image. First, dihydroxyacetone phosphate (or glycerone phosphate) from glycolysis is used by the cytosolic enzyme glycerol-3-phosphate dehydrogenase [NAD(+)] to synthesize sn-glycerol 3-phosphate. Second, the mitochondrial outer membrane enzyme glycerol-3-phosphate acyltransferase esterifies an acyl-group to the sn-1 position of sn-glycerol 3-phosphate to form 1-acyl-sn-glycerol 3-phosphate (lysophosphatidic acid or LPA). Third, the enzyme 1-acyl-sn-glycerol-3-phosphate acyltransferase converts LPA into phosphatidic acid (PA or 1,2-diacyl-sn-glycerol 3-phosphate) by esterifying an acyl-group to the sn-2 position of the glycerol backbone. PA is then transferred to the inner mitochondrial membrane to continue cardiolipin synthesis. Fourth, magnesium-dependent phosphatidate cytidylyltransferase catalyzes the conversion of PA into CDP-diacylglycerol. Fifth, CDP-diacylglycerol--glycerol-3-phosphate 3-phosphatidyltransferase synthesizes phosphatidylglycerophosphate (PGP). Sixth, phosphatidylglycerophosphatase and protein-tyrosine phosphatase dephosphorylates PGP to form phosphatidylglycerol (PG). Last, cardiolipin synthase catalyzes the synthesis of cardiolipin by transferring a phosphatidyl group from a second CDP-diacylglycerol to PG. It requires a divalent metal cation cofactor.

## References
PMID 15057822, PMID 22673903, PMID 15489334, PMID 15632090